Pathway: Chlorocyclohexane and chlorobenzene degradation - Salmonella enterica subsp. enterica serovar Typhimurium 798
KEGG pathway sef00361
Organism: Salmonella enterica subsp. enterica serovar Typhimurium 798 (Prokaryotes > Bacteria > Enterobacteria > Salmonella)
Genes are placed on KEGG's reference pathway by orthology. The organism may not use every step.
Class: Metabolism > Xenobiotics biodegradation and metabolism

[Reactions]
  2,5-Dichloro-carboxymethylenebut-2-en-4-olide => 2,5-Dichloro-4-oxohex-2-enedioate. 2,5-Dichloro-carboxymethylenebut-2-en-4-olide + H2O <=> 2,5-Dichloro-4-oxohex-2-enedioate (R06835, EC 3.1.1.45). Catalysed by carboxymethylenebutenolidase: ysgA (UMN798_4306).
  Chloroacetic acid => Glycolate. Chloroacetic acid + H2O <=> Glycolate + Hydrochloric acid (R05287, EC 3.8.1.3). Catalysed by haloacetate dehalogenase: UMN798_0366.
  cis-2-Chloro-4-carboxymethylenebut-2-en-1,4-olide => 2-Chloromaleylacetate. cis-2-Chloro-4-carboxymethylenebut-2-en-1,4-olide + H2O <=> 2-Chloromaleylacetate (R05511, EC 3.1.1.45). Catalysed by carboxymethylenebutenolidase: ysgA.
  trans-4-Carboxymethylenebut-2-en-4-olide => 2-Maleylacetate. trans-4-Carboxymethylenebut-2-en-4-olide + H2O <=> 2-Maleylacetate (R06838, EC 3.1.1.45). Catalysed by carboxymethylenebutenolidase: ysgA.
  cis-4-Carboxymethylenebut-2-en-4-olide => 2-Maleylacetate. cis-4-Carboxymethylenebut-2-en-4-olide + H2O <=> 2-Maleylacetate (R03893, EC 3.1.1.45). Catalysed by carboxymethylenebutenolidase: ysgA.
  Protoanemonin => cis-Acetylacrylate. Protoanemonin + H2O <=> cis-Acetylacrylate (R05510, EC 3.1.1.45). Catalysed by carboxymethylenebutenolidase: ysgA.
  2,3,5-Trichlorodienelactone => 2,3,5-Trichloromaleylacetate. 2,3,5-Trichlorodienelactone + H2O <=> 2,3,5-Trichloromaleylacetate (R09136, EC 3.1.1.45). Catalysed by carboxymethylenebutenolidase: ysgA.
